One subsystem of AGORA2 Acinetobacter junii CIP 107470, a genome-scale metabolic model of Acinetobacter junii CIP 107470, version 2.01: 15 reactions and 8 genes.

1. 8-amino-7-oxononanoate synthase, EC 2.3.1.47
   L-alanine + proton + Pimeloyl-CoA <-> 8-Amino-7-oxononanoate + Carbon dioxide + Coenzyme A  (cytosol)

2. adenosylmethionine-8-amino-7-oxononanoate transaminase, EC 2.6.1.62
   8-Amino-7-oxononanoate + S-Adenosyl-L-methionine <-> S-Adenosyl-4-methylthio-2-oxobutanoate + 7,8-Diaminononanoate  (cytosol)
   Genes: 1217666.3.2697.peg

3. dethiobiotin synthase, EC 6.3.3.3
   ATP + Carbon dioxide + 7,8-Diaminononanoate -> ADP + Dethiobiotin + 3 proton + hydrogenphosphate  (cytosol)
   Genes: 1217666.3.2694.peg

4. Biotin synthase, EC 2.8.1.6
   S-Adenosyl-L-methionine + Dethiobiotin + Sulfur -> Biotin + 5-Deoxyadenosine + proton + L-methionine  (cytosol)
   Genes: 1217666.3.3074.peg

5. biotin-carboxyl-carrier-protein:carbon-dioxide ligase (ADP-forming)
   Holocarboxylase (biotin covalent bound to Lys residue of apoC) + ATP + Bicarbonate -> ADP + Carboxybiotin-carboxyl-carrier protein + proton + hydrogenphosphate  (cytosol)
   Genes: (unknown gene and (F953_RS15430 or F953_RS14510) and unknown gene and (F953_RS14510 or F953_RS15435)) or WP_004914481.1

6. Malonyl-CoA methyltransferase BioC, EC 2.1.1.197
   S-Adenosyl-L-methionine + Malonyl-CoA -> S-Adenosyl-L-homocysteine + Malonyl-CoA methyl ester  (cytosol)

7. Malonyl-CoA condensation catalyzed by FabH
   proton + Malonyl-[acyl-carrier protein] + Malonyl-CoA methyl ester -> 3-ketoglutaryl-ACP methyl ester + Carbon dioxide + Coenzyme A  (cytosol)

8. 3-ketoacyl-ACP-reductase (FabG)
   3-ketoglutaryl-ACP methyl ester + proton + Nicotinamide adenine dinucleotide phosphate - reduced -> 3-hydroxyglutaryl-ACP methyl ester + Nicotinamide adenine dinucleotide phosphate  (cytosol)

9. 3-hydroxyacyl-ACP-dehydratase (FabZ)
   3-hydroxyglutaryl-ACP methyl ester -> Enoylglutaryl-ACP methyl ester + Water  (cytosol)

10. Enoyl-ACP-reductase (FabI)
   Enoylglutaryl-ACP methyl ester + proton + Nicotinamide adenine dinucleotide phosphate - reduced -> Glutaryl-ACP methyl ester + Nicotinamide adenine dinucleotide phosphate  (cytosol)

11. Glutaryl-ACP condensation catalyzed by FabB or FabF
   Glutaryl-ACP methyl ester + proton + Malonyl-[acyl-carrier protein] -> 3-ketopimeloyl-ACP methyl ester + acyl carrier protein + Carbon dioxide  (cytosol)

12. 3-ketoacyl-ACP-reductase (FabG)
   3-ketopimeloyl-ACP methyl ester + proton + Nicotinamide adenine dinucleotide phosphate - reduced -> 3-hydroxypimeloyl-ACP methyl ester + Nicotinamide adenine dinucleotide phosphate  (cytosol)

13. 3-hydroxyacyl-ACP-dehydratase (FabZ)
   3-hydroxypimeloyl-ACP methyl ester -> Enoylpimeloyl-ACP methyl ester + Water  (cytosol)

14. Enoyl-ACP-reductase (FabI)
   Enoylpimeloyl-ACP methyl ester + proton + Nicotinamide adenine dinucleotide phosphate - reduced -> Nicotinamide adenine dinucleotide phosphate + Pimeloyl-ACP methyl ester  (cytosol)

15. Cleavage of ester from pimeloyl-ACP methyl ester (BioH), EC 3.1.1.85
   Water + Pimeloyl-ACP methyl ester -> proton + methanol + Pimeloyl-ACP  (cytosol)
   Genes: 1217666.3.2698_4.peg

Genes: 1217666.3.2697.peg, F953_RS15430, F953_RS14510, F953_RS15435, WP_004914481.1, 1217666.3.3074.peg, 1217666.3.2694.peg, 1217666.3.2698_4.peg

Subsystem: Biotin metabolism